Glycerophospholipid metabolism in Porphyromonas gingivalis 381
Subsystem of 1403335.5 (emmamglass/Bacterial_Pathogens_GENRE_Database), a genome-scale metabolic model of Porphyromonas gingivalis 381. It holds 13 reactions and 10 genes.
The model file names no subsystems; reactions are grouped by the subsystem or pathway that their identifiers have in BiGG, VMH, KEGG or MetaCyc, so a group may be only a fragment of its pathway.
The model names genes by KEGG entries, such as laqu:R2C4_18285. These are probably homologs, not this organism's own genes.

1. 1.1.1.8-RXN (rxn37873_c), EC 1.1.1.94
   Glycerol-3-phosphate + NAD <=> Glycerone-phosphate + NADH + H+  (cytosol)
   Genes: laqu:R2C4_18285 or pgn:PGN_1156

2. Glycerol-3-Phosphate Dehydrogenase (Nad(P)+)-(Nadp) (rxn31786_c), EC 1.1.1.94
   NADP + Glycerol-3-phosphate <=> NADPH + H+ + Glycerone-phosphate  (cytosol)
   Genes: laqu:R2C4_18285 or pgn:PGN_1156

3. Phosphatidylglycerophosphate phosphohydrolase (rxn06080_c), EC 3.1.3.27
   Phosphatidylglycerophosphate + H2O <=> Phosphatidylglycerol + Phosphate  (cytosol)
   Genes: pgn:PGN_1464

4. cardiolipin synthase (rxn07267_c), EC 2.7.8.-
   2 Phosphatidylglycerol <=> Cardiolipin + Glycerol  (cytosol)
   Genes: xph:XppCFBP6546_13635 or pgn:PGN_0466

5. Phsophatidyl-L-serine carboxy-lyase (rxn06090_c), EC 4.1.1.65
   H+ + ps_BS <=> Phosphatidylethanolamine + CO2  (cytosol)
   Genes: pgi:PG_0965

6. Phosphatidylethanolamine phosphatidohydrolase (rxn06086_c), EC 3.1.4.4
   H2O + Phosphatidylethanolamine <=> H+ + Aminoethanol + 1,2-diacyl-sn-glycerol 3-phosphate  (cytosol)
   Genes: ttk:TST_1134

7. CTP:phosphatidate cytidyltransferase (rxn06043_c), EC 2.7.7.41
   CTP + 1,2-diacyl-sn-glycerol 3-phosphate <=> CDP-diacylglycerol + PPi  (cytosol)
   Genes: pgi:PG_0046

8. Phosphatidylcholine phosphatidohydrolase (rxn05963_c), EC 3.1.4.4
   Lecithin + H2O <=> Choline + H+ + 1,2-diacyl-sn-glycerol 3-phosphate  (cytosol)
   Genes: ttk:TST_1134

9. CTP:sn-glycerol-3-phosphate cytidylyltransferase (rxn00621_c), EC 2.7.7.39
   CTP + Glycerol-3-phosphate <=> CDPglycerol + PPi  (cytosol)
   Genes: pgi:PG_2068

10. L-2-Lysophosphatidylethanolamine aldehydohydrolase (rxn02450_c), EC 3.1.1.5
   L-1-Lysophosphatidylethanolamine + H2O <=> Glycerophosphoethanolamine + Carboxylic acid + H+  (cytosol)
   Genes: aym:YM304_37040

11. 1-Acyl-sn-glycero-3-phosphoethanolamine aldehydohydrolase (rxn06375_c), EC 3.1.1.5
   L-2-Lysophosphatidylethanolamine + H2O <=> Carboxylic acid + H+ + Glycerophosphoethanolamine  (cytosol)
   Genes: aym:YM304_37040

12. 2-Lysophosphatidylcholine Acylhydrolase (rxn15666_c), EC 3.1.1.5
   2-Lysolecithin + H2O <=> Carboxylic acid + H+ + Glycerophosphocholine  (cytosol)
   Genes: aym:YM304_37040

13. 2-Acyl-sn-glycero-3-phosphocholine acylhydrolase (rxn15365_c), EC 3.1.1.5
   3-Lysolecithin + H2O <=> Glycerophosphocholine + Fatty acid + H+  (cytosol)
   Genes: aym:YM304_37040